A KEGG organism pathway
Organism: Thermoflexus hugenholtzii (Prokaryotes > Bacteria > Chloroflexota > Thermoflexus)
Projected from a reference pathway through KEGG orthologs, so not all of it need apply to this organism.
Only part of this genome's gene assignments is listed here.

## Reaction sequence 1 (genes listed for only part of it)
1) alpha-D-Glucose => alpha-D-Glucose 6-phosphate. ATP + alpha-D-Glucose <=> ADP + alpha-D-Glucose 6-phosphate (R01786, EC 2.7.1.2). Catalysed by glucokinase: KNN16_01865.
2) alpha-D-Glucose 6-phosphate <=> D-Fructose 6-phosphate (R13199, EC 5.3.1.9). Catalysed by glucose/mannose-6-phosphate isomerase: KNN16_02295.
3) D-Fructose 6-phosphate => D-Fructose 1,6-bisphosphate. ATP + D-Fructose 6-phosphate <=> ADP + D-Fructose 1,6-bisphosphate (R00756, EC 2.7.1.11). Catalysed by 6-phosphofructokinase 1: pfkA (KNN16_08610).
4) D-Fructose 1,6-bisphosphate <=> Glycerone phosphate + D-Glyceraldehyde 3-phosphate. Reaction R01068.
5) Glycerone phosphate <=> D-Glyceraldehyde 3-phosphate. D-Glyceraldehyde 3-phosphate <=> Glycerone phosphate (R01015, EC 5.3.1.1). Catalysed by triosephosphate isomerase (TIM): tpiA (KNN16_09065).
6) D-Glyceraldehyde 3-phosphate <=> 3-Phospho-D-glyceroyl phosphate. D-Glyceraldehyde 3-phosphate + Orthophosphate + NAD+ <=> 3-Phospho-D-glyceroyl phosphate + NADH + H+ (R01061, EC 1.2.1.12). Catalysed by glyceraldehyde 3-phosphate dehydrogenase (phosphorylating): gap (KNN16_08565).
7) 3-Phospho-D-glyceroyl phosphate <=> 3-Phospho-D-glycerate. Reaction R01512.
8) 3-Phospho-D-glycerate <=> 2-Phospho-D-glycerate. Reaction R01518.
9) 2-Phospho-D-glycerate <=> Phosphoenolpyruvate. 2-Phospho-D-glycerate <=> Phosphoenolpyruvate + H2O (R00658, EC 4.2.1.11). Catalysed by enolase 1/2/3: eno (KNN16_01110).
10) Phosphoenolpyruvate => Pyruvate. ATP + Pyruvate <=> ADP + Phosphoenolpyruvate (R00200, EC 2.7.1.40). Catalysed by pyruvate kinase: pyk (KNN16_09880).

## Reaction sequence 2 (genes listed for only part of it)
1) 2-Oxoglutarate + Enzyme N6-(lipoyl)lysine => [Dihydrolipoyllysine-residue succinyltransferase] S-succinyldihydrolipoyllysine. Reaction R00621 then R03316 or R01700.
2) [Dihydrolipoyllysine-residue succinyltransferase] S-succinyldihydrolipoyllysine => Succinyl-CoA + Enzyme N6-(dihydrolipoyl)lysine. Reaction R02570.
3) Enzyme N6-(dihydrolipoyl)lysine => Enzyme N6-(lipoyl)lysine. Enzyme N6-(dihydrolipoyl)lysine + NAD+ <=> Enzyme N6-(lipoyl)lysine + NADH + H+ (R07618, EC 1.8.1.4). Catalysed by dihydrolipoyl dehydrogenase: lpdA (KNN16_02310).
Alternative to steps 1-2: 2-Oxoglutarate <=> Succinyl-CoA. 2 Reduced ferredoxin + Succinyl-CoA + CO2 + 2 H+ <=> 2 Oxidized ferredoxin + 2-Oxoglutarate + CoA (R01197, EC 1.2.7.11, 1.2.7.3). Catalysed by 2-oxoglutarate/2-oxoacid ferredoxin oxidoreductase subunit alpha: KNN16_01695, KNN16_03320, KNN16_09655; 2-oxoglutarate/2-oxoacid ferredoxin oxidoreductase subunit beta: KNN16_03325, KNN16_09650.
4) Succinyl-CoA <=> Succinate. ATP + Succinate + CoA <=> ADP + Orthophosphate + Succinyl-CoA (R00405, EC 6.2.1.5). Catalysed by succinyl-CoA synthetase alpha subunit: sucD (KNN16_04115); succinyl-CoA synthetase beta subunit: sucC (KNN16_04100).
5) Succinate <=> Fumarate. Quinone + Succinate <=> Hydroquinone + Fumarate (R02164, EC 1.3.5.1). Catalysed by succinate dehydrogenase iron-sulfur subunit: KNN16_13515; succinate dehydrogenase cytochrome b subunit: sdhC (KNN16_13520).
6) Fumarate <=> (S)-Malate. (S)-Malate <=> Fumarate + H2O (R01082, EC 4.2.1.2). Catalysed by fumarate hydratase, class II: KNN16_07450.
7) (S)-Malate <=> Oxaloacetate. (S)-Malate + NAD+ <=> Oxaloacetate + NADH + H+ (R00342, EC 1.1.1.37). Catalysed by malate dehydrogenase: mdh (KNN16_00015).

## Reaction sequence 3
1) beta-D-Glucose 6-phosphate => D-Glucono-1,5-lactone 6-phosphate. beta-D-Glucose 6-phosphate + NADP+ <=> D-Glucono-1,5-lactone 6-phosphate + NADPH + H+ (R02736, EC 1.1.1.363, 1.1.1.49). Catalysed by glucose-6-phosphate 1-dehydrogenase: zwf (KNN16_04445). Alternatively: beta-D-Glucose 6-phosphate + NAD+ <=> D-Glucono-1,5-lactone 6-phosphate + NADH + H+ (R10907, EC 1.1.1.363). Catalysed by glucose-6-phosphate 1-dehydrogenase: zwf.
2) D-Glucono-1,5-lactone 6-phosphate => 6-Phospho-D-gluconate. D-Glucono-1,5-lactone 6-phosphate + H2O <=> 6-Phospho-D-gluconate (R02035, EC 3.1.1.31). Catalysed by 6-phosphogluconolactonase: pgl (KNN16_04440).
3) 6-Phospho-D-gluconate => D-Ribulose 5-phosphate. 6-Phospho-D-gluconate + NADP+ <=> D-Ribulose 5-phosphate + CO2 + NADPH + H+ (R01528, EC 1.1.1.44). Catalysed by 6-phosphogluconate dehydrogenase: gndA (KNN16_03905). Alternatively: 6-Phospho-D-gluconate + NAD+ <=> D-Ribulose 5-phosphate + CO2 + NADH + H+ (R10221, EC 1.1.1.343). Catalysed by 6-phosphogluconate dehydrogenase: gndA.

## Reaction sequence 4 (genes listed for only part of it)
1) Acetyl-CoA + Oxaloacetate <=> Citrate. Reaction R00351.
2) Citrate => cis-Aconitate. Citrate <=> cis-Aconitate + H2O (R01325, EC 4.2.1.3). Catalysed by aconitate hydratase A / 2-methylisocitrate dehydratase: acnA (KNN16_02335).
3) cis-Aconitate => Isocitrate. Isocitrate <=> cis-Aconitate + H2O (R01900, EC 4.2.1.3). Catalysed by aconitate hydratase A / 2-methylisocitrate dehydratase: acnA.
4) Isocitrate => Glyoxylate. Isocitrate <=> Succinate + Glyoxylate (R00479, EC 4.1.3.1). Catalysed by isocitrate/methylisocitrate lyase: aceA (KNN16_07645).
5) Acetyl-CoA + Glyoxylate <=> (S)-Malate. (S)-Malate + CoA <=> Acetyl-CoA + H2O + Glyoxylate (R00472, EC 2.3.3.9). Catalysed by malate synthase: aceB (KNN16_07640).
6) (S)-Malate <=> Oxaloacetate. Reaction R00342 (mdh), as in step 7 of reaction sequence 2.

## Reaction sequence 5 (genes listed for only part of it)
1) D-Fructose 6-phosphate + D-Glyceraldehyde 3-phosphate <=> D-Erythrose 4-phosphate + D-Xylulose 5-phosphate (R01067, EC 2.2.1.1). Catalysed by transketolase: tkt (KNN16_12385).
2) D-Erythrose 4-phosphate + D-Fructose 6-phosphate <=> Sedoheptulose 7-phosphate + D-Glyceraldehyde 3-phosphate. Sedoheptulose 7-phosphate + D-Glyceraldehyde 3-phosphate <=> D-Erythrose 4-phosphate + D-Fructose 6-phosphate (R08575, EC 2.2.1.2). Catalysed by transaldolase: tal (KNN16_04820).
3) Sedoheptulose 7-phosphate + D-Glyceraldehyde 3-phosphate <=> D-Ribose 5-phosphate + D-Xylulose 5-phosphate (R01641, EC 2.2.1.1). Catalysed by transketolase: tkt.
4) D-Xylulose 5-phosphate <=> D-Ribulose 5-phosphate. Reaction R01529.
5) D-Ribulose 5-phosphate <=> D-Ribose 5-phosphate. Reaction R01056.

## Reaction sequence 6 (genes listed for only part of it)
1) Pyruvate + Thiamin diphosphate => 2-(alpha-Hydroxyethyl)thiamine diphosphate. Pyruvate + Thiamin diphosphate <=> 2-(alpha-Hydroxyethyl)thiamine diphosphate + CO2 (R00014, EC 1.2.4.1). Catalysed by pyruvate dehydrogenase E1 component subunit alpha: pdhA (KNN16_00555); pyruvate dehydrogenase E1 component subunit beta: KNN16_00560.
2) 2-(alpha-Hydroxyethyl)thiamine diphosphate + Enzyme N6-(lipoyl)lysine <=> [Dihydrolipoyllysine-residue acetyltransferase] S-acetyldihydrolipoyllysine + Thiamin diphosphate (R03270, EC 1.2.4.1). Catalysed by pyruvate dehydrogenase E1 component subunit alpha: pdhA; pyruvate dehydrogenase E1 component subunit beta: KNN16_00560.
3) [Dihydrolipoyllysine-residue acetyltransferase] S-acetyldihydrolipoyllysine => Acetyl-CoA + Enzyme N6-(dihydrolipoyl)lysine. Reaction R02569.
Alternative to steps 1-3: Pyruvate => Acetyl-CoA. Pyruvate + CoA + NAD+ <=> Acetyl-CoA + CO2 + NADH + H+ (R00209, EC 1.2.1.104). Catalysed by pyruvate dehydrogenase E1 component subunit alpha: pdhA; pyruvate dehydrogenase E1 component subunit beta: KNN16_00560; dihydrolipoyl dehydrogenase: lpdA. Alternatively: 2 Reduced ferredoxin + Acetyl-CoA + CO2 + 2 H+ <=> 2 Oxidized ferredoxin + Pyruvate + CoA (R01196, EC 1.2.7.1, 1.2.7.11). Catalysed by pyruvate ferredoxin oxidoreductase alpha subunit: KNN16_09670; pyruvate ferredoxin oxidoreductase beta subunit: KNN16_09675; 2-oxoglutarate/2-oxoacid ferredoxin oxidoreductase subunit alpha: KNN16_01695, KNN16_03320, KNN16_09655; 2-oxoglutarate/2-oxoacid ferredoxin oxidoreductase subunit beta: KNN16_03325, KNN16_09650; pyruvate-ferredoxin/flavodoxin oxidoreductase: nifJ (KNN16_09615). Alternatively: Pyruvate + CoA + Oxidized flavodoxin <=> Acetyl-CoA + CO2 + Reduced flavodoxin (R10866, EC 1.2.8.1). Catalysed by pyruvate-ferredoxin/flavodoxin oxidoreductase: nifJ.
4) Enzyme N6-(dihydrolipoyl)lysine => Enzyme N6-(lipoyl)lysine. Reaction R07618 (lpdA), as in step 3 of reaction sequence 2.

## Reaction sequence 7 (genes listed for only part of it)
1) Oxaloacetate + Acetyl-CoA <=> Citrate. Reaction R00351.
2) Citrate => Isocitrate. Reaction R01325 (acnA), as in step 2 of reaction sequence 4. Then: Reaction R01900 (acnA), as in step 3 of reaction sequence 4. Alternatively: Citrate <=> Isocitrate (R01324, EC 4.2.1.3). Catalysed by aconitate hydratase A / 2-methylisocitrate dehydratase: acnA.
3) Isocitrate => 2-Oxoglutarate. Isocitrate + NADP+ <=> Oxalosuccinate + NADPH + H+ (R01899, EC 1.1.1.42). Catalysed by isocitrate dehydrogenase: icd (KNN16_04185). Then: Oxalosuccinate <=> 2-Oxoglutarate + CO2 (R00268, EC 1.1.1.42). Catalysed by isocitrate dehydrogenase: icd. Alternatively: Isocitrate + NADP+ <=> 2-Oxoglutarate + CO2 + NADPH + H+ (R00267, EC 1.1.1.42). Catalysed by isocitrate dehydrogenase: icd.

## Reaction sequence 8
1) (S)-Malate <=> Pyruvate + CO2. (S)-Malate + NADP+ <=> Pyruvate + CO2 + NADPH + H+ (R00216, EC 1.1.1.40). Catalysed by malate dehydrogenase (oxaloacetate-decarboxylating)(NADP+): KNN16_06870.
2) Pyruvate => Phosphoenolpyruvate. ATP + Pyruvate + Orthophosphate <=> AMP + Phosphoenolpyruvate + Diphosphate (R00206, EC 2.7.9.1). Catalysed by pyruvate, orthophosphate dikinase: ppdK (KNN16_04905).

## Reaction sequence 9 (genes listed for only part of it)
1) Glycine + Lipoylprotein <=> [Protein]-S8-aminomethyldihydrolipoyllysine + CO2 (R03425, EC 1.4.4.2). Catalysed by glycine cleavage system P protein (glycine dehydrogenase) subunit 1: gcvPA (KNN16_00270); glycine cleavage system P protein (glycine dehydrogenase) subunit 2: gcvPB (KNN16_00265).
2) [Protein]-S8-aminomethyldihydrolipoyllysine + Tetrahydrofolate => Dihydrolipoylprotein + 5,10-Methylenetetrahydrofolate + Ammonia. Reaction R04125.
3) Dihydrolipoylprotein => Lipoylprotein. Dihydrolipoylprotein + NAD+ <=> Lipoylprotein + NADH + H+ (R03815, EC 1.8.1.4). Catalysed by dihydrolipoyl dehydrogenase: lpdA.
4) From the substrate of step 2: Glycine + Tetrahydrofolate => Ammonia + 5,10-Methylenetetrahydrofolate. Glycine + Tetrahydrofolate + NAD+ <=> 5,10-Methylenetetrahydrofolate + Ammonia + CO2 + NADH + H+ (R01221, EC 1.4.1.27). Catalysed by glycine cleavage system P protein (glycine dehydrogenase) subunit 1: gcvPA; glycine cleavage system P protein (glycine dehydrogenase) subunit 2: gcvPB; dihydrolipoyl dehydrogenase: lpdA; glycine cleavage system H protein: gcvH (KNN16_00275).

## Reaction sequence 10 (genes listed for only part of it)
1) 3-Phospho-D-glycerate => 3-Phosphonooxypyruvate. 3-Phospho-D-glycerate + NAD+ <=> 3-Phosphonooxypyruvate + NADH + H+ (R01513, EC 1.1.1.95). Catalysed by D-3-phosphoglycerate dehydrogenase / 2-oxoglutarate reductase: serA (KNN16_04235).
2) 3-Phosphonooxypyruvate => O-Phospho-L-serine. Reaction R04173.
3) O-Phospho-L-serine => L-Serine. O-Phospho-L-serine + H2O <=> L-Serine + Orthophosphate (R00582, EC 3.1.3.3). Catalysed by phosphoserine phosphatase: KNN16_04245.

## Further reactions
Acetyl-CoA => Malonyl-CoA. ATP + Acetyl-CoA + HCO3- <=> ADP + Orthophosphate + Malonyl-CoA (R00742, EC 6.4.1.2). Catalysed by acetyl-CoA carboxylase, biotin carboxylase subunit: accC (KNN16_12670).
Propanoyl-CoA => (S)-Methylmalonyl-CoA. ATP + Propanoyl-CoA + HCO3- <=> ADP + Orthophosphate + (S)-Methylmalonyl-CoA (R01859, EC 6.4.1.3). Catalysed by propionyl-CoA carboxylase beta subunit: KNN16_12675.
(S)-Methylmalonyl-CoA => (R)-Methylmalonyl-CoA. (R)-Methylmalonyl-CoA <=> (S)-Methylmalonyl-CoA (R02765, EC 5.1.99.1). Catalysed by methylmalonyl-CoA/ethylmalonyl-CoA epimerase: mce (KNN16_05505).
(R)-Methylmalonyl-CoA <=> Succinyl-CoA (R00833, EC 5.4.99.2). Catalysed by methylmalonyl-CoA mutase, N-terminal domain: KNN16_12660.
Acetoacetyl-CoA <=> Acetyl-CoA. 2 Acetyl-CoA <=> CoA + Acetoacetyl-CoA (R00238, EC 2.3.1.9). Catalysed by acetyl-CoA C-acetyltransferase: KNN16_11460, KNN16_13075.
Phosphoenolpyruvate => Oxaloacetate. Orthophosphate + Oxaloacetate <=> H2O + Phosphoenolpyruvate + CO2 (R00345, EC 4.1.1.31). Catalysed by phosphoenolpyruvate carboxylase: ppc (KNN16_13695).
(2S)-Ethylmalonyl-CoA <=> (2R)-Ethylmalonyl-CoA (R09979, EC 5.1.99.1). Catalysed by methylmalonyl-CoA/ethylmalonyl-CoA epimerase: mce.
D-Fructose 1,6-bisphosphate => D-Fructose 6-phosphate. D-Fructose 1,6-bisphosphate + H2O <=> D-Fructose 6-phosphate + Orthophosphate (R00762, EC 3.1.3.11). Catalysed by fructose-1,6-bisphosphatase II: glpX (KNN16_00590).
Glycine => L-Serine. 5,10-Methylenetetrahydrofolate + Glycine + H2O <=> Tetrahydrofolate + L-Serine (R00945, EC 2.1.2.1). Catalysed by glycine hydroxymethyltransferase: gcvT (KNN16_11715).
Coenzyme M 7-mercaptoheptanoylthreonine-phosphate heterodisulfide => Coenzyme B + Coenzyme M. Coenzyme B + Coenzyme M + 2 Oxidized ferredoxin <=> Coenzyme M 7-mercaptoheptanoylthreonine-phosphate heterodisulfide + 2 Reduced ferredoxin + 2 H+ (R11931, EC 1.8.7.3). Catalysed by heterodisulfide reductase subunit A2: KNN16_09640.
Coenzyme M 7-mercaptoheptanoylthreonine-phosphate heterodisulfide => Coenzyme B + Coenzyme M. Coenzyme B + Coenzyme M + 2 Coenzyme F420 + 2 Reduced ferredoxin + 2 H+ <=> Coenzyme M 7-mercaptoheptanoylthreonine-phosphate heterodisulfide + 2 Reduced coenzyme F420 + 2 Oxidized ferredoxin (R11928, EC 1.8.98.4). Catalysed by heterodisulfide reductase subunit A2: KNN16_09640.
Coenzyme M 7-mercaptoheptanoylthreonine-phosphate heterodisulfide => Coenzyme B + Coenzyme M. Coenzyme B + Coenzyme M + 2 Reduced ferredoxin + 2 H+ <=> Coenzyme M 7-mercaptoheptanoylthreonine-phosphate heterodisulfide + 2 Oxidized ferredoxin + 2 Hydrogen (R11943, EC 1.8.98.5). Catalysed by heterodisulfide reductase subunit A2: KNN16_09640; F420-non-reducing hydrogenase large subunit: KNN16_08310; F420-non-reducing hydrogenase iron-sulfur subunit: KNN16_08300.
Coenzyme M 7-mercaptoheptanoylthreonine-phosphate heterodisulfide => Coenzyme B + Coenzyme M. Coenzyme B + Coenzyme M + 2 Reduced ferredoxin + 2 CO2 + 2 H+ <=> Coenzyme M 7-mercaptoheptanoylthreonine-phosphate heterodisulfide + 2 Oxidized ferredoxin + 2 Formate (R11944, EC 1.8.98.6). Catalysed by heterodisulfide reductase subunit A2: KNN16_09640; F420-non-reducing hydrogenase iron-sulfur subunit: KNN16_08300.
Acetate => Acetyl-CoA. ATP + Acetate + CoA <=> AMP + Diphosphate + Acetyl-CoA (R00235, EC 6.2.1.1). Catalysed by acetyl-CoA synthetase: acs (KNN16_09405).
2-Dehydro-3-deoxy-6-phospho-D-gluconate <=> D-Glyceraldehyde 3-phosphate + Pyruvate (R05605, EC 4.1.2.14). Catalysed by 2-dehydro-3-deoxyphosphogluconate aldolase / (4S)-4-hydroxy-2-oxoglutarate aldolase: eda (KNN16_07555).
(Z)-But-2-ene-1,2,3-tricarboxylate <=> (2S,3R)-3-Hydroxybutane-1,2,3-tricarboxylate. (2S,3R)-3-Hydroxybutane-1,2,3-tricarboxylate <=> (Z)-But-2-ene-1,2,3-tricarboxylate + H2O (R04425, EC 4.2.1.99). Catalysed by aconitate hydratase A / 2-methylisocitrate dehydratase: acnA.
4-Hydroxybutanoic acid <=> 4-Hydroxybutyryl-CoA. 4-Hydroxybutanoic acid + Acetyl-CoA <=> 4-Hydroxybutyryl-CoA + Acetate (R05336, EC 2.8.3.-). Catalysed by 4-hydroxybutyrate CoA-transferase: KNN16_09690.
(S)-3-Hydroxybutanoyl-CoA <=> Acetoacetyl-CoA. (S)-3-Hydroxybutanoyl-CoA + NADP+ <=> Acetoacetyl-CoA + NADPH + H+ (R01976, EC 1.1.1.157). Catalysed by 3-hydroxybutyryl-CoA dehydrogenase: KNN16_11250, KNN16_14205.
2-Oxoglutarate => Succinyl-CoA. 2-Oxoglutarate + CoA + NAD+ <=> Succinyl-CoA + CO2 + NADH + H+ (R08549, EC 1.2.1.105). Catalysed by dihydrolipoyl dehydrogenase: lpdA.
alpha-D-Glucose 6-phosphate <=> beta-D-Fructose 6-phosphate (R02740, EC 5.3.1.9). Catalysed by glucose/mannose-6-phosphate isomerase: KNN16_02295.
Ammonia => Carbamoyl phosphate. ATP + Ammonia + HCO3- <=> ADP + Carbamoyl phosphate + H2O (R00150, EC 2.7.2.2). Catalysed by carbamate kinase: arcC (KNN16_09380).
Formate => CO2. Formate + NAD+ <=> H+ + CO2 + NADH (R00519, EC 1.17.1.9). Catalysed by formate dehydrogenase iron-sulfur subunit: KNN16_09720; formate dehydrogenase subunit gamma: KNN16_09715.

Name of this pathway: Carbon metabolism - Thermoflexus hugenholtzii
KEGG pathway thug01200
Class: Pathway map

## Modules complete in this genome
Citrate cycle, first carbon oxidation, oxaloacetate => 2-oxoglutarate (M00010)
Citrate cycle, second carbon oxidation, 2-oxoglutarate => oxaloacetate (M00011)
Glyoxylate cycle (M00012)
Glycolysis, core module involving three-carbon compounds (M00002)
Pentose phosphate pathway, oxidative phase, glucose-6P => ribulose-5P (M00006)
Glycolysis (Embden-Meyerhof pathway), glucose => pyruvate (M00001)
Pentose phosphate pathway, non-oxidative phase, fructose-6P => ribose-5P (M00007)
CAM (Crassulacean acid metabolism), dark (M00168)
Pyruvate oxidation, pyruvate => acetyl-CoA (M00307)
CAM (Crassulacean acid metabolism), light (M00169)
